Path2Models BMID000000141146: Glycine, serine and threonine metabolism
Organism: Mycoplasma fermentans (strain JER)
5 reactions and 5 genes.
The model assigns no subsystems; reactions are grouped by the KEGG pathway of their KEGG reaction, so a group may be only a fragment of its pathway. Arrows are two-way because the pipeline did not curate directions.

reaction | equation | compartment | EC | gene rule | PMID
MNXR4195_i: 2-Phospho-D-glycerate 2,3-phosphomutase | 3-phospho-D-glycerate ⇌ 2-phospho-D-glycerate | intracellular | 5.4.2.1, 5.4.2.4 | MFE_02420 or MetaCyc_GI6C_241_MONOMER | -
MNXR2572_i: dihydrolipoylprotein:NAD+ oxidoreductase | H(+) + NADH(2-) + lipoylprotein ⇌ dihydrolipoylprotein + NAD(+) | intracellular | 1.8.1.4 | MFE_06870 | -
MNXR55550_i: S-aminomethyldihydrolipoylprotein:(6S)-tetrahydrofolate aminomethyltransferase (ammonia-forming) | NH4(+) + dihydrolipoylprotein + (6R)-5,10-methylenetetrahydrofolate ⇌ (6S)-5,6,7,8-tetrahydrofolate + S(8)-aminomethyldihydrolipoylprotein | intracellular | 2.1.2.10 | MFE_01080 | -
MNXR2619_i: 5,10-Methylenetetrahydrofolate:glycine hydroxymethyltransferase | (6R)-5,10-methylenetetrahydrofolate + H2O + glycine ⇌ L-serine + (6S)-5,6,7,8-tetrahydrofolate | intracellular | 2.1.2.1 | MFE_01080 or MetaCyc_GI6C_107_MONOMER | -
MNXR5465_i: L-Serine:glyoxylate aminotransferase | L-serine + glyoxylate ⇌ glycine + 3-hydroxypyruvate | intracellular | 2.6.1.45 | MFE_01080 | -

Genes: MFE_02420, MetaCyc_GI6C_241_MONOMER, MFE_01080, MetaCyc_GI6C_107_MONOMER, MFE_06870